One subsystem of KBase model GCF_000231385.2, a genome-scale metabolic model of Desulfosporosinus meridiei DSM 13257: 5 reactions and 7 genes.
The model file names no subsystems; reactions are grouped by the subsystem or pathway that their identifiers have in BiGG, VMH, KEGG or MetaCyc, so a group may be only a fragment of its pathway.

reaction | equation | compartment | EC | gene rule | PMID
Biotin synthase | S-Adenosyl-L-methionine + S + Dethiobiotin → L-Methionine + H+ + BIOT + 5'-Deoxyadenosine | cytosol | 2.8.1.6 | DESMER_RS02380 | -
2C-methyl-D-erythritol 2,4 cyclodiphosphate dehydratase | NADH + H+ + 2-C-methyl-D-erythritol2-4-cyclodiphosphate → H2O + NAD + 1-Hydroxy-2-methyl-2-butenyl 4-diphosphate | cytosol | - | DESMER_RS17675 | -
thiazole phosphate synthesis | ATP + L-Tyrosine + L-Cysteine + 1-deoxy-D-xylulose5-phosphate → H2O + CO2 + PPi + AMP + L-Alanine + 2 H+ + 4-Methyl-5--2-phosphoethyl-thiazole + 4-Hydroxy-benzylalcohol | cytosol | - | DESMER_RS15605 and DESMER_RS04585 and DESMER_RS15575 and DESMER_RS12435 | -
Cobalt-precorrin-2 C(20)-methyltransferase | S-Adenosyl-L-methionine + 2 H+ + Cobalt-precorrin 2 ⇌ S-Adenosyl-homocysteine + Cobalt-precorrin 3 | cytosol | 2.1.1.151 | DESMER_RS10570 | -
S-adenosylmethione:2-demethylmenaquinone methyltransferase | S-Adenosyl-L-methionine + 2-Demethylmenaquinone 8 → S-Adenosyl-homocysteine + H+ + Menaquinone 8 | cytosol | - | - | -

Genes: DESMER_RS02380, DESMER_RS17675, DESMER_RS15605, DESMER_RS04585, DESMER_RS15575, DESMER_RS12435, DESMER_RS10570

Subsystem: Cofactor and Prosthetic Group Biosynthesis